Akkermansia muciniphila ATCC BAA-835 (cgj-tang/MAMBO_MCMC_run): Arginine and proline metabolism
Organism: Akkermansia muciniphila
21 reactions and 21 genes.
The model file names no subsystems; reactions are grouped by the subsystem or pathway that their identifiers have in BiGG, VMH, KEGG or MetaCyc, so a group may be only a fragment of its pathway.

reaction | equation | compartment | EC | gene rule | PMID
ACOTA: acetylornithine transaminase | N(2)-acetyl-L-ornithine + 2-Oxoglutarate ⇌ 2-acetamido-5-oxopentanoate + L-glutamate(1-) | cytosol | 2.6.1.11 | 349741.23.peg.1031 | -
AGPR: N-acetyl-g-glutamyl-phosphate reductase | 2-acetamido-5-oxopentanoate + NADP+ + phosphate ⇌ N-acetyl-L-gamma-glutamyl phosphate(3-) + H+ + NADPH | cytosol | 1.2.1.38 | 349741.23.peg.1712 | -
ACGS: N-acetylglutamate synthase | Acetyl-CoA + L-glutamate(1-) → N-acetyl-L-glutamate(2-) + CoA + H+ | cytosol | 2.3.1.1 | 349741.23.peg.1713 or 349741.23.peg.2595 | -
ACGK: acetylglutamate kinase | N-acetyl-L-glutamate(2-) + ATP → N-acetyl-L-gamma-glutamyl phosphate(3-) + ADP | cytosol | 2.7.2.8 | 349741.23.peg.1418 | -
GLU5K: glutamate 5-kinase | ATP + L-glutamate(1-) → ADP + L-Glutamate 5-phosphate | cytosol | 2.7.2.11 | 349741.23.peg.609 | -
G5SDr: Glutamate-5-semialdehyde dehydrogenase, reversible | L-Glutamate 5-phosphate + H+ + NADPH ⇌ L-Glutamate 5-semialdehyde + NADP+ + phosphate | cytosol | 1.2.1.41 | 349741.23.peg.608 | -
G5SADs: L-glutamate 5-semialdehyde dehydratase (spontaneous) | L-Glutamate 5-semialdehyde → 1-Pyrroline-5-carboxylate + H2O + H+ | cytosol | 2.4.1.38 | - | -
P5CD: 1-pyrroline-5-carboxylate dehydrogenase | 1-Pyrroline-5-carboxylate + 2 H2O + NAD+ → L-glutamate(1-) + H+ + NADH | cytosol | 1.5.1.12 | 349741.23.peg.2458 | -
P5CRyr: L-ProlineNADP+ 5-oxidoreductase | NADP+ + L-proline ⇌ 1-Pyrroline-5-carboxylate + 2 H+ + NADPH | cytosol | 1.5.1.2 | 349741.23.peg.2362 | -
AMID: amidase | 4-Guanidinobutanamide + H2O → 4-Guanidinobutanoate + Ammonium | cytosol | 3.5.1.4 | 349741.23.peg.2520 | -
ARGSL: argininosuccinate lyase | N(omega)-(L-Arginino)succinate ⇌ L-argininium(1+) + Fumarate | cytosol | 4.3.2.1 | 349741.23.peg.2302 or 349741.23.peg.996 | -
ARGDC: arginine decarboxylase | L-argininium(1+) + H+ → agmatinium(2+) + CO2 | cytosol | 4.1.1.19 | 349741.23.peg.1966 | -
AGMD: Agmantine deiminase | agmatinium(2+) + H2O → N-Carbamoylputrescine + Ammonium | cytosol | 3.5.3.12 | 349741.23.peg.145 | -
NCPTRCA: N-Carbamoylputrescine amidase | H2O + 2 H+ + N-Carbamoylputrescine → CO2 + Ammonium + Putrescine | cytosol | 3.5.1.53 | 349741.23.peg.2520 | -
CBPS: carbamoyl-phosphate synthase (glutamine-hydrolysing) | 2 ATP + L-glutamine + H2O + Bicarbonate → 2 ADP + Carbamoyl phosphate + L-glutamate(1-) + 2 H+ + phosphate | cytosol | 6.3.5.5 | (349741.23.peg.1474 and 349741.23.peg.1475) or 349741.23.peg.716 | -
ACOCT: N-acetylornithine carbamoyltransferase | N(2)-acetyl-L-ornithine + Carbamoyl phosphate → N-Acetyl-L-citrulline + phosphate | cytosol | 2.1.3.9 | 349741.23.peg.2078 | -
OCBT: ornithine carbamoyltransferase | Carbamoyl phosphate + Ornithine ⇌ L-citrulline + H+ + phosphate | cytosol | 2.1.3.3 | 349741.23.peg.2078 | -
EHGLAT: L-erythro-4-Hydroxyglutamate:2-oxoglutarate aminotransferase | 2-Oxoglutarate + erythro-4-hydroxy-L-glutamate(1-) → 4-hydroxy-2-oxoglutarate(2-) + L-glutamate(1-) | cytosol | 2.6.1.1 | 349741.23.peg.2097 or 349741.23.peg.2071 or 349741.23.peg.1885 | -
PRO1x: L-ProlineNAD+ 5-oxidoreductase | NAD+ + L-proline → 1-Pyrroline-5-carboxylate + 2 H+ + NADH | cytosol | 1.5.1.2 | 349741.23.peg.2362 | -
PROD2: Proline dehydrogenase | FAD + L-proline → 1-Pyrroline-5-carboxylate + FADH2 + H+ | cytosol | 1.5.99.8 | 349741.23.peg.2458 | -
PROD3: Proline dehydrogenase (trans-4-Hydroxy-L-proline) | trans-4-hydroxy-L-proline + FAD ⇌ L-1-Pyrroline-3-hydroxy-5-carboxylate + FADH2 + H+ | cytosol | 1.5.99.8 | 349741.23.peg.2458 | -

Genes: 349741.23.peg.1418, 349741.23.peg.1713, 349741.23.peg.2595, 349741.23.peg.2078, 349741.23.peg.1031, 349741.23.peg.145, 349741.23.peg.1712, 349741.23.peg.2520, 349741.23.peg.1966, 349741.23.peg.2302, 349741.23.peg.996, 349741.23.peg.1474, 349741.23.peg.1475, 349741.23.peg.716, 349741.23.peg.2097, 349741.23.peg.2071, 349741.23.peg.1885, 349741.23.peg.608, 349741.23.peg.609, 349741.23.peg.2458, 349741.23.peg.2362